Carbon metabolism - Mycoplasmopsis bovigenitalium
KEGG pathway mbov01200
Organism: Mycoplasmopsis bovigenitalium (Prokaryotes > Bacteria > Mycoplasmatota > Mycoplasmopsis)
Projected from a reference pathway through KEGG orthologs, so not all of it need apply to this organism.
Class: Pathway map

Carbon metabolism is the most basic aspect of life. This map presents an overall view of central carbon metabolism, where the number of carbons is shown for each compound denoted by a circle, excluding a cofactor (CoA, CoM, THF, or THMPT) that is replaced by an asterisk. The map contains carbon utilization pathways of glycolysis (map00010), pentose phosphate pathway (map00030), and citrate cycle (map00020), and six known carbon fixation pathways (map00710 and map00720) as well as some pathways of methane metabolism (map00680). The six carbon fixation pathways are: (1) reductive pentose phosphate cycle (Calvin cycle) in plants and cyanobacteria that perform oxygenic photosynthesis, (2) reductive citrate cycle in photosynthetic green sulfur bacteria and some chemolithoautotrophs, (3) 3-hydroxypropionate bi-cycle in photosynthetic green nonsulfur bacteria, two variants of 4-hydroxybutyrate pathways in Crenarchaeota called (4) hydroxypropionate-hydroxybutyrate cycle and (5) dicarboxylate-hydroxybutyrate cycle, and (6) reductive acetyl-CoA pathway in methanogenic bacteria.

Phosphate acetyltransferase-acetate kinase pathway, acetyl-CoA => acetate (module M00579, complete in this genome)
Step 1: Acetyl-CoA <=> Acetyl phosphate. Acetyl-CoA + Orthophosphate <=> CoA + Acetyl phosphate (R00230, EC 2.3.1.8). Catalysed by phosphate acetyltransferase: MBVG596_0194, MBVG596_0668.
Step 2: Acetyl phosphate <=> Acetate. ATP + Acetate <=> ADP + Acetyl phosphate (R00315, EC 2.7.2.1). Catalysed by acetate kinase: MBVG596_0196, MBVG596_0669.

Reductive pentose phosphate cycle (Calvin cycle) (module M00165, partly present)
Step 1: CO2 + D-Ribulose 1,5-bisphosphate => 3-Phospho-D-glycerate. Reaction R00024. No gene is listed for this step.
Step 2: 3-Phospho-D-glycerate <=> 3-Phospho-D-glyceroyl phosphate. ATP + 3-Phospho-D-glycerate <=> ADP + 3-Phospho-D-glyceroyl phosphate (R01512, EC 2.7.2.3). Catalysed by phosphoglycerate kinase: MBVG596_0158.
Step 3: 3-Phospho-D-glyceroyl phosphate <=> D-Glyceraldehyde 3-phosphate. D-Glyceraldehyde 3-phosphate + Orthophosphate + NAD+ <=> 3-Phospho-D-glyceroyl phosphate + NADH + H+ (R01061, EC 1.2.1.12). Catalysed by glyceraldehyde 3-phosphate dehydrogenase (phosphorylating): MBVG596_0904.
Step 4: D-Glyceraldehyde 3-phosphate <=> Glycerone phosphate (R01015, EC 5.3.1.1). Catalysed by triosephosphate isomerase (TIM): MBVG596_0160.
Step 5: D-Glyceraldehyde 3-phosphate + Glycerone phosphate <=> D-Fructose 1,6-bisphosphate. D-Fructose 1,6-bisphosphate <=> Glycerone phosphate + D-Glyceraldehyde 3-phosphate (R01068, EC 4.1.2.13). Catalysed by fructose-bisphosphate aldolase, class II: MBVG596_0592.
Step 6: D-Fructose 1,6-bisphosphate => D-Fructose 6-phosphate. Reaction R00762. No gene is listed for this step.
Step 7: D-Fructose 6-phosphate + D-Glyceraldehyde 3-phosphate <=> D-Erythrose 4-phosphate + D-Xylulose 5-phosphate (R01067, EC 2.2.1.1). Catalysed by transketolase: MBVG596_0169.
Step 8: D-Erythrose 4-phosphate + Glycerone phosphate => Sedoheptulose 1,7-bisphosphate. Sedoheptulose 1,7-bisphosphate <=> Glycerone phosphate + D-Erythrose 4-phosphate (R01829, EC 4.1.2.13). Catalysed by fructose-bisphosphate aldolase, class II: MBVG596_0592.
Step 9: From the product of step 7: D-Erythrose 4-phosphate + D-Fructose 6-phosphate <=> Sedoheptulose 7-phosphate + D-Glyceraldehyde 3-phosphate. Reaction R08575. No gene is listed for this step.
Step 10: From the product of step 8: Sedoheptulose 1,7-bisphosphate => Sedoheptulose 7-phosphate. Reaction R01845. No gene is listed for this step.
Step 11: Sedoheptulose 7-phosphate + D-Glyceraldehyde 3-phosphate <=> D-Ribose 5-phosphate + D-Xylulose 5-phosphate (R01641, EC 2.2.1.1). Catalysed by transketolase: MBVG596_0169.
Step 12: D-Ribose 5-phosphate <=> D-Ribulose 5-phosphate (R01056, EC 5.3.1.6). Catalysed by ribose 5-phosphate isomerase B: MBVG596_0810.
Step 13: From the product of step 11: D-Xylulose 5-phosphate <=> D-Ribulose 5-phosphate. D-Ribulose 5-phosphate <=> D-Xylulose 5-phosphate (R01529, EC 5.1.3.1). Catalysed by ribulose-phosphate 3-epimerase: MBVG596_0839.
Step 14: D-Ribulose 5-phosphate => D-Ribulose 1,5-bisphosphate. Reaction R01523. No gene is listed for this step.

Glycolysis (Embden-Meyerhof pathway), glucose => pyruvate (module M00001, partly present)
Step 1: alpha-D-Glucose => alpha-D-Glucose 6-phosphate. Reaction R01786 or R02189 or R09085. No gene is listed for this step.
Step 2: alpha-D-Glucose 6-phosphate <=> D-Fructose 6-phosphate (R13199, EC 5.3.1.9). Catalysed by glucose-6-phosphate isomerase: MBVG596_0336, MBVG596_0337.
Step 3: D-Fructose 6-phosphate => D-Fructose 1,6-bisphosphate. Reaction R00756 or R05805. No gene is listed for this step.
Step 4: D-Fructose 1,6-bisphosphate <=> Glycerone phosphate + D-Glyceraldehyde 3-phosphate. Reaction R01068 (MBVG596_0592), as in step 5 of module M00165.
Step 5: Glycerone phosphate <=> D-Glyceraldehyde 3-phosphate. Reaction R01015 (MBVG596_0160), as in step 4 of module M00165.
Step 6: D-Glyceraldehyde 3-phosphate <=> 3-Phospho-D-glyceroyl phosphate. Reaction R01061 (MBVG596_0904), as in step 3 of module M00165.
Step 7: 3-Phospho-D-glyceroyl phosphate <=> 3-Phospho-D-glycerate. Reaction R01512 (MBVG596_0158), as in step 2 of module M00165.
Step 8: 3-Phospho-D-glycerate <=> 2-Phospho-D-glycerate. Reaction R01518. No gene is listed for this step.
Step 9: 2-Phospho-D-glycerate <=> Phosphoenolpyruvate. 2-Phospho-D-glycerate <=> Phosphoenolpyruvate + H2O (R00658, EC 4.2.1.11). Catalysed by enolase 1/2/3: MBVG596_0920.
Step 10: Phosphoenolpyruvate => Pyruvate. ATP + Pyruvate <=> ADP + Phosphoenolpyruvate (R00200, EC 2.7.1.40). Catalysed by pyruvate kinase: MBVG596_0208.

Further reactions
- Glycine => L-Serine. 5,10-Methylenetetrahydrofolate + Glycine + H2O <=> Tetrahydrofolate + L-Serine (R00945, EC 2.1.2.1). Catalysed by glycine hydroxymethyltransferase: MBVG596_0233.
- Glycine => Ammonia. Glycine + Tetrahydrofolate + NAD+ <=> 5,10-Methylenetetrahydrofolate + Ammonia + CO2 + NADH + H+ (R01221, EC 1.4.1.27). Catalysed by dihydrolipoyl dehydrogenase: MBVG596_0232, MBVG596_0674.
- 10-Formyltetrahydrofolate => 5,10-Methenyltetrahydrofolate. 5,10-Methenyltetrahydrofolate + H2O <=> 10-Formyltetrahydrofolate + H+ (R01655, EC 3.5.4.9). Catalysed by methylenetetrahydrofolate dehydrogenase (NADP+) / methenyltetrahydrofolate cyclohydrolase: MBVG596_0190.
- 5,10-Methenyltetrahydrofolate => 5,10-Methylenetetrahydrofolate. 5,10-Methylenetetrahydrofolate + NADP+ <=> 5,10-Methenyltetrahydrofolate + NADPH (R01220, EC 1.5.1.5). Catalysed by methylenetetrahydrofolate dehydrogenase (NADP+) / methenyltetrahydrofolate cyclohydrolase: MBVG596_0190.
- Dihydrolipoylprotein => Lipoylprotein. Dihydrolipoylprotein + NAD+ <=> Lipoylprotein + NADH + H+ (R03815, EC 1.8.1.4). Catalysed by dihydrolipoyl dehydrogenase: MBVG596_0232, MBVG596_0674.
- D-Ribose 5-phosphate <=> 5-Phospho-alpha-D-ribose 1-diphosphate. ATP + D-Ribose 5-phosphate <=> AMP + 5-Phospho-alpha-D-ribose 1-diphosphate (R01049, EC 2.7.6.1). Catalysed by ribose-phosphate pyrophosphokinase: MBVG596_0581.
- Pyruvate => Acetyl-CoA. Pyruvate + CoA + NAD+ <=> Acetyl-CoA + CO2 + NADH + H+ (R00209, EC 1.2.1.104). Catalysed by pyruvate dehydrogenase E1 component subunit alpha: MBVG596_0451; pyruvate dehydrogenase E1 component subunit beta: MBVG596_0453; dihydrolipoyl dehydrogenase: MBVG596_0232, MBVG596_0674; pyruvate dehydrogenase E2 component (dihydrolipoyllysine-residue acetyltransferase): MBVG596_0662.
- 2-Oxoglutarate => Succinyl-CoA. 2-Oxoglutarate + CoA + NAD+ <=> Succinyl-CoA + CO2 + NADH + H+ (R08549, EC 1.2.1.105). Catalysed by dihydrolipoyl dehydrogenase: MBVG596_0232, MBVG596_0674.
- alpha-D-Glucose 6-phosphate <=> beta-D-Fructose 6-phosphate (R02740, EC 5.3.1.9). Catalysed by glucose-6-phosphate isomerase: MBVG596_0336, MBVG596_0337.

Modules complete in this genome
- PRPP biosynthesis, ribose-5P => PRPP (M00005)
- Phosphate acetyltransferase-acetate kinase pathway, acetyl-CoA => acetate (M00579)
- Pyruvate oxidation, pyruvate => acetyl-CoA (M00307)
